Steroid degradation in Synechocystis sp. PCC 6803 substr. PCC-P
Subsystem of Path2Models BMID000000142647, a genome-scale metabolic model of Synechocystis sp. PCC 6803 substr. PCC-P. It holds 10 reactions and 2 genes.
The model assigns no subsystems; reactions are grouped by the KEGG pathway of their KEGG reaction, so a group may be only a fragment of its pathway. Arrows are two-way because the pipeline did not curate directions.

1. 3-Oxo-5alpha-steroid:(acceptor) delta4-oxidoreductase (MNXR59290_i), EC 1.3.99.5
   5alpha-androstane-3,17-dione + an oxidized electron acceptor ⇌ androstenedione + AH2  (intracellular)

2. androstenedione:acceptor Delta1-oxidoreductase (MNXR58216_i), EC 1.3.99.4
   androstenedione + an oxidized electron acceptor ⇌ AH2 + androsta-1,4-diene-3,17-dione  (intracellular)

3. androsta-1,4-diene-3,17-dione,NADH:oxygen oxidoreductase (9alpha-hydroxylating) (MNXR19062_i), EC 1.14.13.142
   H2O + 9alpha-hydroxyandrosta-1,4-diene-3,17-dione + NAD(+) ⇌ H(+) + NADH(2-) + androsta-1,4-diene-3,17-dione + dioxygen  (intracellular)

4. cholest-4-en-3-one,NADH:oxygen oxidoreductase (26-hydroxylating) (MNXR19061_i), EC 1.14.13.141
   H2O + 3-oxocholest-4-en-26-ol + NAD(+) ⇌ H(+) + NADH(2-) + dioxygen + cholest-4-en-3-one  (intracellular)

5. dehydroepiandrosterone:NAD+ oxidoreductase (MNXR10128_i), EC 1.1.1.145, 1.1.1.51
   H(+) + NADH(2-) + 5-androstene-3,17-dione ⇌ dehydroepiandrosterone + NAD(+)  (intracellular)
   Genes: MetaCyc_GJOT_1984_MONOMER

6. 3,4-Dihydroxy-9,10-secoandrosta-1,3,5(10)-triene-9,17-dione:oxygen 4,5-oxidoreductase (decyclizing) (MNXR56775_i), EC 1.13.11.25
   H(+) + 3-Hydroxy-5,9,17-trioxo-4,5:9,10-disecoandrosta-1(10),2-dien-4-oate ⇌ 3,4-dihydroxy-9,10-secoandrosta-1,3,5(10)-triene-9,17-dione + dioxygen  (intracellular)

7. 3-hydroxy-9,10-secoandrosta-1,3,5(10)-triene-9,17-dione,FMNH2:oxygen oxidoreductase (MNXR61233_i), EC 1.14.14.12
   H(+) + H2O + 3,4-dihydroxy-9,10-secoandrosta-1,3,5(10)-triene-9,17-dione + flavin mononucleotide ⇌ FMNH2 + dioxygen + 3-hydroxy-9,10-secoandrosta-1,3,5(10)-triene-9,17-dione  (intracellular)

8. R09885 (MNXR19078_i)
   3-hydroxy-9,10-secoandrosta-1,3,5(10)-triene-9,17-dione ⇌ 9alpha-hydroxyandrosta-1,4-diene-3,17-dione  (intracellular)

9. Testosterone:NADP+ 17-oxidoreductase (MNXR3030_i), EC 1.1.1.239, 1.1.1.51, 1.1.1.62, 1.1.1.63, 1.1.1.64
   H(+) + androstenedione + NADPH ⇌ testosterone + NADP(+)  (intracellular)
   Genes: MetaCyc_GJOT_1984_MONOMER

10. 4,5:9,10-diseco-3-hydroxy-5,9,17-trioxoandrosta-1(10),2-diene-4-oate hydrolase ( (2Z,4Z)-2-hydroxyhexa-2,4-dienoate-forming) (MNXR61251_i), EC 3.7.1.17
   H2O + 3-Hydroxy-5,9,17-trioxo-4,5:9,10-disecoandrosta-1(10),2-dien-4-oate ⇌ H(+) + 2-Hydroxy-cis-hex-2,4-dienoate + 9,17-dioxo-1,2,3,4,10,19-hexanorandrostan-5-oate  (intracellular)
   Genes: MetaCyc_GJOT_966_MONOMER